One subsystem of AGORA2 Staphylococcus aureus A9754, a genome-scale metabolic model of Staphylococcus aureus A9754, version 2.01: 3 reactions and 5 genes.

1. prephenate dehydrogenase, EC 1.3.1.12
   NAD+ + Prephenate => 3-(4-hydroxyphenyl)pyruvate + CO2 + NADH  (cytosol)
   Genes: 553590.4.428_15.peg

2. Tyrosine Transaminase, EC 2.6.1.1, 2.6.1.5, 2.6.1.57, 2.6.1.9
   2-Oxoglutarate + L-tyrosine <=> 3-(4-hydroxyphenyl)pyruvate + L-glutamate  (cytosol)
   Genes: 553590.4.1462_17.peg or 553590.4.1553_21.peg or 553590.4.2759_21.peg

3. PrephenateNADP+ oxidoreductase(decarboxylating), EC 1.3.1.13
   NADP+ + Prephenate => 3-(4-hydroxyphenyl)pyruvate + CO2 + NADPH  (cytosol)
   Genes: SKAG_RS06880

Subsystem: Tyrosine metabolism